One subsystem of 220927.3 (emmamglass/ProbioticsAndWomensHealth), a genome-scale metabolic model of Mycobacterium saskatchewanense: 8 reactions and 27 genes.
The model file names no subsystems; reactions are grouped by the subsystem or pathway that their identifiers have in BiGG, VMH, KEGG or MetaCyc, so a group may be only a fragment of its pathway.
Identifiers like myo:OEM_06140 are KEGG genes, often of other species, which seem to stand in for this genome's matching genes.

1. 2,5-dioxopentanoate:NADP+ 5-oxidoreductase, EC 1.2.1.26, 1.2.1.3
   2,5-Dioxopentanoate + H2O + NADP <-> NADPH + 2-Oxoglutarate + 2 H+  (cytosol)
   Genes: myo:OEM_06140 or mia:OCU_17300 or mit:OCO_12500 or mia:OCU_11780 or mav:MAV_5147 or src:M271_39495 or mit:OCO_48670 or bxe:Bxe_A3599 or sqz:FQU76_02815 or fal:FRAAL4114 or mgro:FZ046_07960 or mchi:AN480_05245 or mabl:MMASJCM_1031 or sld:T261_0279 or now:GBF35_42310 or rop:ROP_pROB01-04030 or bxe:Bxe_A0172

2. D-xylose:NADP+ 1-oxidoreductase, EC 1.1.1.179
   beta-D-Xylose + NADP <-> D-Xylonolactone + NADPH + H+  (cytosol)
   Genes: hvo:HVO_B0029

3. D-xylose:NAD+ 1-oxidoreductase, EC 1.1.1.121
   NAD + beta-D-Xylose <-> NADH + H+ + D-Xylonolactone  (cytosol)
   Genes: hvo:HVO_B0029

4. GALU, EC 2.7.7.9
   UTP + Glucose-1-phosphate <-> PPi + UDP-glucose  (cytosol)
   Genes: mpa:MAP_0924 or dao:Desac_2149

5. 2-Dehydro-3-deoxy-D-gluconate:NAD+ 5-oxidoreductase, EC 1.1.1.125, 1.1.1.127
   2-keto-3-deoxygluconate + NAD <-> 2,5-Diketo-3-deoxy-D-gluconate + NADH + H+  (cytosol)
   Genes: mtc:MT1753.1 or ndp:E2C04_03265 or now:GBF35_26585 or bsol:FSW04_16170

6. 2,3-cis-polyol(DPN) dehydrogenase (C3-5), EC 1.1.1.9
   Xylitol + NAD <-> NADH + H+ + D-Lyxulose  (cytosol)
   Genes: erz:ER308_09975

7. Xylulokinase, EC 2.7.1.17
   D-Lyxulose + ATP <-> D-Xylulose5-phosphate + ADP + H+  (cytosol)
   Genes: mmm:W7S_21620

8. Ribitol:NAD+ 2-oxidoreductase, EC 1.1.1.56
   Ribitol + NAD <-> alpha-D-Ribulose + NADH + H+  (cytosol)
   Genes: salo:EF888_13905

Subsystem: Pentose and glucuronate interconversions